AGORA2 Pseudomonas aeruginosa NCMG1179: Steroid metabolism
Organism: Pseudomonas aeruginosa NCMG1179
5 reactions and 17 genes.
Reactions are grouped by the subsystem they have in other AGORA2 strains.

1. 5alpha-cholestan-3-one:NADP+ delta7-oxidoreductase
   5alpha-Cholestan-3-one + NADP+ <-> 4-Cholesten-3-one + H+ + NADPH  (cytoplasm)
   Genes: WP_003116862.1

2. 3alpha,7alpha,24-trihydroxy-5beta-cholestanoyl-CoA oxidoreductase (NAD)
   25(S)-trihydroxycoprostanoyl-CoA + NAD+ <-> 3a,7a-Dihydroxy-5b-24-oxocholestanoyl-CoA + H+ + NADH  (cytoplasm)
   Genes: NCGM1179_RS10530 or NCGM1179_RS26580 or NCGM1179_RS11090 or NCGM1179_RS15385 or WP_003159510.1 or NCGM1179_RS18360 or WP_003100703.1 or WP_003160006.1 or WP_003161199.1 or WP_003120637.1 or NCGM1179_RS25585

3. cholesterol ester acylhydrolase
   H2O + cholesterol ester <-> R total 2 position + cholesterol + H+  (cytoplasm)
   Genes: WP_003082649.1

4. 20Alpha-Hydroxycholesterol, Hydrogen-Donor:Oxygen Oxidoreductase (17-Alpha-Hydroxylating), EC 1.14.99.9
   20-hydroxycholesterol + H+ + NADPH + O2 -> 17Alpha,20Alpha-Dihydroxycholesterol + H2O + NADP+  (cytoplasm)
   Genes: WP_003160528.1 or WP_003158917.1

5. Steryl-Sulfatase, EC 3.1.6.2
   3beta-hydroxyandrost-5-en-17-one 3-sulfate(1-) + H2O -> 3beta-hydroxyandrost-5-en-17-one + H+ + sulfate  (cytoplasm)
   Genes: NCGM1179_RS24455 or WP_003097323.1